One subsystem of model_merged_ori (HerbertYao/algal-pcFBA), a genome-scale metabolic model of Chlamydomonas reinhardtii: 14 reactions and 18 genes.

1. glutathione-disulfide reductase, EC 1.8.1.7
   Oxidized glutathione [cytosol] + H+ [cytosol] + NADH [cytosol] + 4.2735 enzyme_GDR -> 2 Reduced glutathione [cytosol] + NAD+ [cytosol] + 4.2735 enzyme_GDR_rev
   Genes: Cre09.g396252 or Cre06.g262100

2. glutathione-disulfide reductase (NADP)
   Oxidized glutathione [cytosol] + H+ [cytosol] + NADPH [cytosol] + 4.2735 enzyme_GDR_nadp -> 2 Reduced glutathione [cytosol] + NADP+ [cytosol] + 4.2735 enzyme_GDR_nadp_rev
   Genes: Cre09.g396252 or Cre06.g262100

3. glutathione-disulfide reductase (NADP), mitochondria
   Oxidized glutathione [mitochondria] + H+ [mitochondria] + NADPH [mitochondria] + 4.2735 enzyme_GDR_nadp [mitochondria] -> 2 Reduced glutathione [mitochondria] + NADP+ [mitochondria] + 4.2735 enzyme_GDR_nadp_m_rev
   Genes: Cre09.g396252 or Cre06.g262100

4. glutathione-disulfide reductase, mitochondria, EC 1.8.1.7
   Oxidized glutathione [mitochondria] + H+ [mitochondria] + NADH [mitochondria] + 4.2735 enzyme_GDRm -> 2 Reduced glutathione [mitochondria] + NAD+ [mitochondria] + 4.2735 enzyme_GDRm_rev
   Genes: Cre09.g396252 or Cre06.g262100

5. aspartate aminotransferase, mitochondrial
   2-Oxoglutarate [mitochondria] + L-Aspartate [mitochondria] + 4.2735 enzyme_ASPATm <-> L-Glutamate [mitochondria] + Oxaloacetate [mitochondria] + 4.2735 enzyme_ASPATm_rev
   Genes: Cre02.g097900 or Cre09.g387726 or Cre06.g257950 or Cre02.g147302

6. 4-aminobutanoate:2-oxoglutarate aminotransferase
   4-Aminobutanoate [mitochondria] + 2-Oxoglutarate [mitochondria] + 4.2735 enzyme_ABAT <-> L-Glutamate [mitochondria] + Succinic semialdehyde [mitochondria] + 4.2735 enzyme_ABAT_rev
   Genes: Cre09.g413750

7. glutamate dehydrogenase, mitochondria, EC 1.4.1.2, 1.4.1.3, 1.4.1.4
   L-Glutamate [mitochondria] + H2O [mitochondria] + NAD+ [mitochondria] + 4.2735 enzyme_GDHm -> 2-Oxoglutarate [mitochondria] + H+ [mitochondria] + NADH [mitochondria] + Ammonium [mitochondria] + 4.2735 enzyme_GDHm_rev
   Genes: Cre05.g232150 or Cre09.g388800

8. glutamate---ammonia ligase, mitochondria, EC 6.3.1.2
   ATP + L-Glutamate + Ammonium -> ADP + L-Glutamine + H+ + Phosphate  (mitochondria)

9. arginine decarboxylase
   L-Glutamate [cytosol] + H+ [cytosol] + 4.2735 enzyme_ARGD -> 4-Aminobutanoate [cytosol] + CO2 [cytosol] + 4.2735 enzyme_ARGD_rev
   Genes: Cre02.g105150

10. glutamate---ammonia ligase, cytosol
   ATP [cytosol] + L-Glutamate [cytosol] + Ammonium [cytosol] + 4.2735 enzyme_GAL -> ADP [cytosol] + L-Glutamine [cytosol] + H+ [cytosol] + Phosphate [cytosol] + 4.2735 enzyme_GAL_rev
   Genes: Cre03.g146627 or Cre02.g113200 or Cre03.g207250

11. glutamine---tRNA ligase
   ATP [cytosol] + L-Glutamine [cytosol] + tRNA(Gln) [cytosol] + 4.2735 enzyme_GLNTL -> AMP [cytosol] + L-Glutaminyl-tRNA(Gln) [cytosol] + H+ [cytosol] + Diphosphate [cytosol] + 4.2735 enzyme_GLNTL_rev
   Genes: Cre14.g614900

12. glutamine-tRNA aminoacylhydrolase
   L-Glutaminyl-tRNA(Gln) [cytosol] + H2O [cytosol] + 4.2735 enzyme_GLNTAH -> L-Glutamine [cytosol] + tRNA(Gln) [cytosol] + 4.2735 enzyme_GLNTAH_rev
   Genes: Cre17.g747297 or Cre02.g076600

13. glutamate---tRNA ligase
   ATP [cytosol] + L-Glutamate [cytosol] + tRNA(Glu) [cytosol] + 4.2735 enzyme_GLUTL -> AMP [cytosol] + L-Glutamyl-tRNA(Glu) [cytosol] + H+ [cytosol] + Diphosphate [cytosol] + 4.2735 enzyme_GLUTL_rev
   Genes: Cre07.g313700 or Cre11.g467547

14. glutamate-tRNA aminoacylhydrolase
   L-Glutamyl-tRNA(Glu) [cytosol] + H2O [cytosol] + 4.2735 enzyme_GLUTAH -> L-Glutamate [cytosol] + tRNA(Glu) [cytosol] + 4.2735 enzyme_GLUTAH_rev
   Genes: Cre17.g747297 or Cre02.g076600

Subsystem: Glutamate metabolism